One subsystem of f_prausnitzii-checkpoint (TimBlokker/Metabolic_modeling), a genome-scale metabolic model of an organism or community that the file does not name: 9 reactions.
The model file names no subsystems; reactions are grouped by the subsystem or pathway that their identifiers have in BiGG, VMH, KEGG or MetaCyc, so a group may be only a fragment of its pathway.

1. O-acetylhomoserine (thiol)-lyase, EC 2.5.1.49
   O-Acetyl-L-homoserine + Hydrogen sulfide → H+ + Acetate + L-Homocysteine  (cytosolic)

2. homocysteine S-methyltransferase, EC 2.1.1, 2.1.1.10
   L-Homocysteine + S-Adenosyl-L-methionine → H+ + S-Adenosyl-L-homocysteine + L-Methionine  (cytosolic)

3. methionine adenosyltransferase, EC 2.5.1.6
   H2O + ATP(4-) + L-Methionine → phosphate + Diphosphate + S-Adenosyl-L-methionine  (cytosolic)

4. homoserine O-succinyltransferase, EC 2.3.1.46
   L-Homoserine + Succinyl-CoA → CoA + O-Succinyl-L-homoserine  (cytosolic)

5. O-succinylhomoserine lyase (L-cysteine), EC 2.5.1.48
   L-Cysteine + O-Succinyl-L-homoserine → H+ + Succinate + L-Cystathionine  (cytosolic)

6. O-succinylhomoserine lyase (H2S), irreversible, EC 2.5.1.-, 2.5.1.48
   Hydrogen sulfide + O-Succinyl-L-homoserine → H+ + L-Homocysteine + Succinate  (cytosolic)

7. L-methionine-S-oxide reductase, EC 1.8.4.13, 1.8.4.14
   Reduced thioredoxin + L-Methionine Sulfoxide → H2O + Oxidized thioredoxin + L-Methionine  (cytosolic)

8. S-ribosylhomocysteine cleavage enzyme, EC 4.4.1.21
   S-Ribosyl-L-homocysteine → L-Homocysteine + 4,5-dihydroxy-2,3-pentanedione  (cytosolic)

9. 4,5-dihydroxy-2,3-pentanedione cyclization (spontaneous)
   4,5-dihydroxy-2,3-pentanedione → H2O + 4-hydroxy-5-methyl-3(2H)-furanone  (cytosolic)

Subsystem: Methionine Metabolism